Brevinema_sp_NWS_MAG_00003_testmultiplegenomes (TheMEMOLab/SalmonMicrobialGenomeAtlas_SMGA): Exchange/demand reaction
Organism: an organism or community that the file does not name
95 reactions and 83 genes.

- ATP + Water => ADP + proton + hydrogenphosphate in the cytosol. Demand for ATP, Cytosolic, no gene assigned.
- => DNA replication in the cytosol. DNA replication, encoded by (Brevinema_sp._NWS_MAG_00003__testmultiplegenomes.RAST.CDS.695 and Brevinema_sp._NWS_MAG_00003__testmultiplegenomes.RAST.CDS.930 and Brevinema_sp._NWS_MAG_00003__testmultiplegenomes.RAST.CDS.985 and Brevinema_sp._NWS_MAG_00003__testmultiplegenomes.RAST.CDS.190 and Brevinema_sp._NWS_MAG_00003__testmultiplegenomes.RAST.CDS.350 and Brevinema_sp._NWS_MAG_00003__testmultiplegenomes.RAST.CDS.923 and Brevinema_sp._NWS_MAG_00003__testmultiplegenomes.RAST.CDS.922 and Brevinema_sp._NWS_MAG_00003__testmultiplegenomes.RAST.CDS.554 and Brevinema_sp._NWS_MAG_00003__testmultiplegenomes.RAST.CDS.162 and Brevinema_sp._NWS_MAG_00003__testmultiplegenomes.RAST.CDS.249 and Brevinema_sp._NWS_MAG_00003__testmultiplegenomes.RAST.CDS.11) or Brevinema_sp._NWS_MAG_00003__testmultiplegenomes.RAST.CDS.588.
- => Protein biosynthesis in the cytosol. Protein biosynthesis, encoded by (Brevinema_sp._NWS_MAG_00003__testmultiplegenomes.RAST.CDS.145 and Brevinema_sp._NWS_MAG_00003__testmultiplegenomes.RAST.CDS.6 and Brevinema_sp._NWS_MAG_00003__testmultiplegenomes.RAST.CDS.118 and Brevinema_sp._NWS_MAG_00003__testmultiplegenomes.RAST.CDS.549 and Brevinema_sp._NWS_MAG_00003__testmultiplegenomes.RAST.CDS.119 and Brevinema_sp._NWS_MAG_00003__testmultiplegenomes.RAST.CDS.256 and Brevinema_sp._NWS_MAG_00003__testmultiplegenomes.RAST.CDS.240 and Brevinema_sp._NWS_MAG_00003__testmultiplegenomes.RAST.CDS.109 and Brevinema_sp._NWS_MAG_00003__testmultiplegenomes.RAST.CDS.41 and Brevinema_sp._NWS_MAG_00003__testmultiplegenomes.RAST.CDS.530 and Brevinema_sp._NWS_MAG_00003__testmultiplegenomes.RAST.CDS.56 and Brevinema_sp._NWS_MAG_00003__testmultiplegenomes.RAST.CDS.134 and Brevinema_sp._NWS_MAG_00003__testmultiplegenomes.RAST.CDS.243 and Brevinema_sp._NWS_MAG_00003__testmultiplegenomes.RAST.CDS.75 and Brevinema_sp._NWS_MAG_00003__testmultiplegenomes.RAST.CDS.391 and Brevinema_sp._NWS_MAG_00003__testmultiplegenomes.RAST.CDS.163 and Brevinema_sp._NWS_MAG_00003__testmultiplegenomes.RAST.CDS.886 and Brevinema_sp._NWS_MAG_00003__testmultiplegenomes.RAST.CDS.132 and Brevinema_sp._NWS_MAG_00003__testmultiplegenomes.RAST.CDS.1052 and Brevinema_sp._NWS_MAG_00003__testmultiplegenomes.RAST.CDS.133 and Brevinema_sp._NWS_MAG_00003__testmultiplegenomes.RAST.CDS.931 and Brevinema_sp._NWS_MAG_00003__testmultiplegenomes.RAST.CDS.146 and Brevinema_sp._NWS_MAG_00003__testmultiplegenomes.RAST.CDS.147 and Brevinema_sp._NWS_MAG_00003__testmultiplegenomes.RAST.CDS.605 and Brevinema_sp._NWS_MAG_00003__testmultiplegenomes.RAST.CDS.666 and Brevinema_sp._NWS_MAG_00003__testmultiplegenomes.RAST.CDS.138 and Brevinema_sp._NWS_MAG_00003__testmultiplegenomes.RAST.CDS.477 and Brevinema_sp._NWS_MAG_00003__testmultiplegenomes.RAST.CDS.491 and Brevinema_sp._NWS_MAG_00003__testmultiplegenomes.RAST.CDS.130 and Brevinema_sp._NWS_MAG_00003__testmultiplegenomes.RAST.CDS.137 and Brevinema_sp._NWS_MAG_00003__testmultiplegenomes.RAST.CDS.223 and Brevinema_sp._NWS_MAG_00003__testmultiplegenomes.RAST.CDS.127 and Brevinema_sp._NWS_MAG_00003__testmultiplegenomes.RAST.CDS.122 and Brevinema_sp._NWS_MAG_00003__testmultiplegenomes.RAST.CDS.446 and Brevinema_sp._NWS_MAG_00003__testmultiplegenomes.RAST.CDS.135 and Brevinema_sp._NWS_MAG_00003__testmultiplegenomes.RAST.CDS.32 and Brevinema_sp._NWS_MAG_00003__testmultiplegenomes.RAST.CDS.136 and Brevinema_sp._NWS_MAG_00003__testmultiplegenomes.RAST.CDS.722 and Brevinema_sp._NWS_MAG_00003__testmultiplegenomes.RAST.CDS.129 and Brevinema_sp._NWS_MAG_00003__testmultiplegenomes.RAST.CDS.149 and Brevinema_sp._NWS_MAG_00003__testmultiplegenomes.RAST.CDS.113 and Brevinema_sp._NWS_MAG_00003__testmultiplegenomes.RAST.CDS.141 and Brevinema_sp._NWS_MAG_00003__testmultiplegenomes.RAST.CDS.224 and Brevinema_sp._NWS_MAG_00003__testmultiplegenomes.RAST.CDS.150 and Brevinema_sp._NWS_MAG_00003__testmultiplegenomes.RAST.CDS.348 and Brevinema_sp._NWS_MAG_00003__testmultiplegenomes.RAST.CDS.125 and Brevinema_sp._NWS_MAG_00003__testmultiplegenomes.RAST.CDS.139 and Brevinema_sp._NWS_MAG_00003__testmultiplegenomes.RAST.CDS.900 and Brevinema_sp._NWS_MAG_00003__testmultiplegenomes.RAST.CDS.126 and Brevinema_sp._NWS_MAG_00003__testmultiplegenomes.RAST.CDS.932 and Brevinema_sp._NWS_MAG_00003__testmultiplegenomes.RAST.CDS.186 and Brevinema_sp._NWS_MAG_00003__testmultiplegenomes.RAST.CDS.724 and Brevinema_sp._NWS_MAG_00003__testmultiplegenomes.RAST.CDS.124 and Brevinema_sp._NWS_MAG_00003__testmultiplegenomes.RAST.CDS.123 and Brevinema_sp._NWS_MAG_00003__testmultiplegenomes.RAST.CDS.550 and Brevinema_sp._NWS_MAG_00003__testmultiplegenomes.RAST.CDS.188 and Brevinema_sp._NWS_MAG_00003__testmultiplegenomes.RAST.CDS.140 and Brevinema_sp._NWS_MAG_00003__testmultiplegenomes.RAST.CDS.551 and Brevinema_sp._NWS_MAG_00003__testmultiplegenomes.RAST.CDS.1082 and Brevinema_sp._NWS_MAG_00003__testmultiplegenomes.RAST.CDS.543 and Brevinema_sp._NWS_MAG_00003__testmultiplegenomes.RAST.CDS.544 and Brevinema_sp._NWS_MAG_00003__testmultiplegenomes.RAST.CDS.625) or Brevinema_sp._NWS_MAG_00003__testmultiplegenomes.RAST.CDS.412 or Brevinema_sp._NWS_MAG_00003__testmultiplegenomes.RAST.CDS.112 or Brevinema_sp._NWS_MAG_00003__testmultiplegenomes.RAST.CDS.115.
- => RNA transcription in the cytosol. RNA transcription, encoded by (Brevinema_sp._NWS_MAG_00003__testmultiplegenomes.RAST.CDS.630 or Brevinema_sp._NWS_MAG_00003__testmultiplegenomes.RAST.CDS.587) and (Brevinema_sp._NWS_MAG_00003__testmultiplegenomes.RAST.CDS.116 or Brevinema_sp._NWS_MAG_00003__testmultiplegenomes.RAST.CDS.117) and Brevinema_sp._NWS_MAG_00003__testmultiplegenomes.RAST.CDS.558 and Brevinema_sp._NWS_MAG_00003__testmultiplegenomes.RAST.CDS.148 and (Brevinema_sp._NWS_MAG_00003__testmultiplegenomes.RAST.CDS.116 or Brevinema_sp._NWS_MAG_00003__testmultiplegenomes.RAST.CDS.117).
Boundary reactions, cytosol, both ways: 4,5-dihydroxy-2,3-pentanedione; Produced biomass.
Boundary reactions, cytosol, leaves the system: L-homocysteine.
Boundary reactions, extracellular space, both ways: 1,2-Diacyl-sn-glycerol (dioctadecanoyl, n-C18:0); meso-2,6-Diaminoheptanedioate; 2-Demethylmenaquinone 8; Acetate; N-acetyl-D-glucosamine; Adenosine; L-alanine; S-Adenosyl-L-methionine; D-Arabinose; Arbutin; L-arginine; L-asparagine; L-aspartate; Biotin; calcium(2+); Cadmium; cellobiose; Chloride; Carbon dioxide; Co2+; Cu2+; L-cysteine; Cytidine; 2-deoxyadenosine; Deoxycytidine; laurate; Deoxyguanosine; Deoxyinosine; Deoxyuridine; Fe2+; Fe3+; Folate; Formate; D-Fructose; galactitol; D-Glucosamine; D-glucose; L-glutamine; Glycine; Reduced glutathione; proton; Water; Hg2+; L-histidine; L-isoleucine; Inosine; potassium; L-lactate; L-leucine; L-lysine; Maltose; D-Mannose; L-methionine; magnesium; Mn2+; D-Mannitol; Menaquinone 8; Sodium; Nicotinate; Ammonium; O2; Lead; L-phenylalanine; Protoheme; hydrogenphosphate; (R)-Pantothenate; L-proline; Putrescine; Pyridoxal; Ubiquinone-8; Riboflavin; Salicin; D-glucitol; L-serine; Siroheme; sulfate; Spermidine; Sucrose; Thiamin; L-threonine; Thymidine; Trehalose; L-tryptophan; tetradecanoate (n-C14:0); L-tyrosine; Uridine; L-valine; Zinc.

Genes: Brevinema_sp._NWS_MAG_00003__testmultiplegenomes.RAST.CDS.695, Brevinema_sp._NWS_MAG_00003__testmultiplegenomes.RAST.CDS.930, Brevinema_sp._NWS_MAG_00003__testmultiplegenomes.RAST.CDS.985, Brevinema_sp._NWS_MAG_00003__testmultiplegenomes.RAST.CDS.190, Brevinema_sp._NWS_MAG_00003__testmultiplegenomes.RAST.CDS.350, Brevinema_sp._NWS_MAG_00003__testmultiplegenomes.RAST.CDS.923, Brevinema_sp._NWS_MAG_00003__testmultiplegenomes.RAST.CDS.922, Brevinema_sp._NWS_MAG_00003__testmultiplegenomes.RAST.CDS.554, Brevinema_sp._NWS_MAG_00003__testmultiplegenomes.RAST.CDS.162, Brevinema_sp._NWS_MAG_00003__testmultiplegenomes.RAST.CDS.249, Brevinema_sp._NWS_MAG_00003__testmultiplegenomes.RAST.CDS.11, Brevinema_sp._NWS_MAG_00003__testmultiplegenomes.RAST.CDS.588, Brevinema_sp._NWS_MAG_00003__testmultiplegenomes.RAST.CDS.145, Brevinema_sp._NWS_MAG_00003__testmultiplegenomes.RAST.CDS.6, Brevinema_sp._NWS_MAG_00003__testmultiplegenomes.RAST.CDS.118, Brevinema_sp._NWS_MAG_00003__testmultiplegenomes.RAST.CDS.549, Brevinema_sp._NWS_MAG_00003__testmultiplegenomes.RAST.CDS.119, Brevinema_sp._NWS_MAG_00003__testmultiplegenomes.RAST.CDS.256, Brevinema_sp._NWS_MAG_00003__testmultiplegenomes.RAST.CDS.240, Brevinema_sp._NWS_MAG_00003__testmultiplegenomes.RAST.CDS.109, Brevinema_sp._NWS_MAG_00003__testmultiplegenomes.RAST.CDS.41, Brevinema_sp._NWS_MAG_00003__testmultiplegenomes.RAST.CDS.530, Brevinema_sp._NWS_MAG_00003__testmultiplegenomes.RAST.CDS.56, Brevinema_sp._NWS_MAG_00003__testmultiplegenomes.RAST.CDS.134, Brevinema_sp._NWS_MAG_00003__testmultiplegenomes.RAST.CDS.243, Brevinema_sp._NWS_MAG_00003__testmultiplegenomes.RAST.CDS.75, Brevinema_sp._NWS_MAG_00003__testmultiplegenomes.RAST.CDS.391, Brevinema_sp._NWS_MAG_00003__testmultiplegenomes.RAST.CDS.163, Brevinema_sp._NWS_MAG_00003__testmultiplegenomes.RAST.CDS.886, Brevinema_sp._NWS_MAG_00003__testmultiplegenomes.RAST.CDS.132, Brevinema_sp._NWS_MAG_00003__testmultiplegenomes.RAST.CDS.1052, Brevinema_sp._NWS_MAG_00003__testmultiplegenomes.RAST.CDS.133, Brevinema_sp._NWS_MAG_00003__testmultiplegenomes.RAST.CDS.931, Brevinema_sp._NWS_MAG_00003__testmultiplegenomes.RAST.CDS.146, Brevinema_sp._NWS_MAG_00003__testmultiplegenomes.RAST.CDS.147, Brevinema_sp._NWS_MAG_00003__testmultiplegenomes.RAST.CDS.605, Brevinema_sp._NWS_MAG_00003__testmultiplegenomes.RAST.CDS.666, Brevinema_sp._NWS_MAG_00003__testmultiplegenomes.RAST.CDS.138, Brevinema_sp._NWS_MAG_00003__testmultiplegenomes.RAST.CDS.477, Brevinema_sp._NWS_MAG_00003__testmultiplegenomes.RAST.CDS.491, Brevinema_sp._NWS_MAG_00003__testmultiplegenomes.RAST.CDS.130, Brevinema_sp._NWS_MAG_00003__testmultiplegenomes.RAST.CDS.137, Brevinema_sp._NWS_MAG_00003__testmultiplegenomes.RAST.CDS.223, Brevinema_sp._NWS_MAG_00003__testmultiplegenomes.RAST.CDS.127, Brevinema_sp._NWS_MAG_00003__testmultiplegenomes.RAST.CDS.122, Brevinema_sp._NWS_MAG_00003__testmultiplegenomes.RAST.CDS.446, Brevinema_sp._NWS_MAG_00003__testmultiplegenomes.RAST.CDS.135, Brevinema_sp._NWS_MAG_00003__testmultiplegenomes.RAST.CDS.32, Brevinema_sp._NWS_MAG_00003__testmultiplegenomes.RAST.CDS.136, Brevinema_sp._NWS_MAG_00003__testmultiplegenomes.RAST.CDS.722, Brevinema_sp._NWS_MAG_00003__testmultiplegenomes.RAST.CDS.129, Brevinema_sp._NWS_MAG_00003__testmultiplegenomes.RAST.CDS.149, Brevinema_sp._NWS_MAG_00003__testmultiplegenomes.RAST.CDS.113, Brevinema_sp._NWS_MAG_00003__testmultiplegenomes.RAST.CDS.141, Brevinema_sp._NWS_MAG_00003__testmultiplegenomes.RAST.CDS.224, Brevinema_sp._NWS_MAG_00003__testmultiplegenomes.RAST.CDS.150, Brevinema_sp._NWS_MAG_00003__testmultiplegenomes.RAST.CDS.348, Brevinema_sp._NWS_MAG_00003__testmultiplegenomes.RAST.CDS.125, Brevinema_sp._NWS_MAG_00003__testmultiplegenomes.RAST.CDS.139, Brevinema_sp._NWS_MAG_00003__testmultiplegenomes.RAST.CDS.900, Brevinema_sp._NWS_MAG_00003__testmultiplegenomes.RAST.CDS.126, Brevinema_sp._NWS_MAG_00003__testmultiplegenomes.RAST.CDS.932, Brevinema_sp._NWS_MAG_00003__testmultiplegenomes.RAST.CDS.186, Brevinema_sp._NWS_MAG_00003__testmultiplegenomes.RAST.CDS.724, Brevinema_sp._NWS_MAG_00003__testmultiplegenomes.RAST.CDS.124, Brevinema_sp._NWS_MAG_00003__testmultiplegenomes.RAST.CDS.123, Brevinema_sp._NWS_MAG_00003__testmultiplegenomes.RAST.CDS.550, Brevinema_sp._NWS_MAG_00003__testmultiplegenomes.RAST.CDS.188, Brevinema_sp._NWS_MAG_00003__testmultiplegenomes.RAST.CDS.140, Brevinema_sp._NWS_MAG_00003__testmultiplegenomes.RAST.CDS.551, Brevinema_sp._NWS_MAG_00003__testmultiplegenomes.RAST.CDS.1082, Brevinema_sp._NWS_MAG_00003__testmultiplegenomes.RAST.CDS.543, Brevinema_sp._NWS_MAG_00003__testmultiplegenomes.RAST.CDS.544, Brevinema_sp._NWS_MAG_00003__testmultiplegenomes.RAST.CDS.625, Brevinema_sp._NWS_MAG_00003__testmultiplegenomes.RAST.CDS.412, Brevinema_sp._NWS_MAG_00003__testmultiplegenomes.RAST.CDS.112, Brevinema_sp._NWS_MAG_00003__testmultiplegenomes.RAST.CDS.115, Brevinema_sp._NWS_MAG_00003__testmultiplegenomes.RAST.CDS.630, Brevinema_sp._NWS_MAG_00003__testmultiplegenomes.RAST.CDS.587, Brevinema_sp._NWS_MAG_00003__testmultiplegenomes.RAST.CDS.116, Brevinema_sp._NWS_MAG_00003__testmultiplegenomes.RAST.CDS.117, Brevinema_sp._NWS_MAG_00003__testmultiplegenomes.RAST.CDS.558, Brevinema_sp._NWS_MAG_00003__testmultiplegenomes.RAST.CDS.148